# Polyketide sugar unit biosynthesis - Gordonia sp. YC-JH1
KEGG pathway goc00523
Organism: Gordonia sp. YC-JH1 (Prokaryotes > Bacteria > Actinomycetota > Gordonia)
The steps and any description are KEGG's general ones. This genome's genes are matched to them by orthology.
Class: Metabolism > Metabolism of terpenoids and polyketides

[dTDP-L-Rha biosynthesis, Glc-1P => dTDP-L-Rha (module M00793, complete in this genome)]
1. D-Glucose 1-phosphate => dTDP-glucose. dTTP + D-Glucose 1-phosphate <=> Diphosphate + dTDP-glucose (R02328, EC 2.7.7.24). Catalysed by glucose-1-phosphate thymidylyltransferase: rfbA (CXX93_04995).
2. dTDP-glucose => dTDP-4-oxo-6-deoxy-D-glucose. dTDP-glucose <=> dTDP-4-oxo-6-deoxy-D-glucose + H2O (R06513, EC 4.2.1.46). Catalysed by dTDP-glucose 4,6-dehydratase: rfbB (CXX93_04990).
3. dTDP-4-oxo-6-deoxy-D-glucose <=> dTDP-4-dehydro-beta-L-rhamnose (R06514, EC 5.1.3.13). Catalysed by dTDP-4-dehydrorhamnose 3,5-epimerase: CXX93_05000.
4. dTDP-4-dehydro-beta-L-rhamnose => dTDP-L-rhamnose. dTDP-L-rhamnose + NADP+ <=> dTDP-4-dehydro-beta-L-rhamnose + NADPH + H+ (R02777, EC 1.1.1.133). Catalysed by dTDP-4-dehydrorhamnose reductase: rfbD (CXX93_15680).

[Compounds on the reference map, across all species]
D-Glucose 1-phosphate; dTDP-4-dehydro-beta-L-rhamnose; dTDP-glucose; dTDP-6-deoxy-beta-L-talose; dTDP-L-rhamnose; dTDP-4-amino-4,6-dideoxy-D-glucose; dTDP-D-glucuronate; dTDP-3,4-dioxo-2,6-dideoxy-D-glucose; dTDP-D-fucose; dTDP-4-dimethylamino-4,6-dideoxy-5-C-methyl-D-allose; dTDP-4-oxo-5-C-methyl-L-rhamnose; dTDP-4-amino-4,6-dideoxy-5-C-methyl-D-allose; dTDP-4-oxo-6-deoxy-D-glucose; dTDP-3-oxo-6-deoxy-D-glucose; dTDP-3-oxo-4,6-dideoxy-D-glucose; dTDP-3-amino-3,4,6-trideoxy-D-glucose; dTDP-D-desosamine; dTDP-6-deoxy-D-allose; dTDP-3-methyl-4-oxo-2,6-dideoxy-L-allose; dTDP-L-mycarose; Maltol; dTDP-L-megosamine; dTDP-L-olivose; dTDP-L-oleandrose; dTDP-4-oxo-2,6-dideoxy-D-glucose; dTDP-3-amino-3,6-dideoxy-D-glucose; dTDP-4-oxo-6-deoxy-D-allose; dTDP-4-oxo-2,6-dideoxy-L-mannose; dTDP-4-oxo-2,6-dideoxy-D-allose; dTDP-D-mycaminose; dTDP-3-amino-2,3,6-trideoxy-4-keto-D-glucose; dTDP-5-dimethyl-L-lyxose; dTDP-3-oxo-2,6-dideoxy-D-glucose; dTDP-2,6-dideoxy-D-kanosamine; dTDP-D-angolosamine; dTDP-4-oxo-2,3,6-trideoxy-D-glucose; dTDP-4-amino-2,3,4,6-tetradeoxy-D-glucose; dTDP-D-forosamine; dTDP-3-methyl-4-oxo-2,6-dideoxy-D-glucose; dTDP-3-amino-3,6-dideoxy-alpha-D-galactopyranose; dTDP-3-dimethylamino-3,6-dideoxy-alpha-D-galactopyranose; dTDP-3-dehydro-6-deoxy-alpha-D-galactopyranose; dTDP-3-acetamido-3,6-dideoxy-alpha-D-galactopyranose; dTDP-alpha-D-fucofuranose; dTDP-3-O-methyl-4-oxo-2,6-dideoxy-L-mannose; dTDP-3-N,N-dimethylamino-2,3,6-trideoxy-4-keto-D-glucose; dTDP-3-N,N-dimethylamino-4-oxo-2,3,6-trideoxy-L-allose; dTDP-4-hydroxyamino-4,6-dideoxy-alpha-D-glucose; dTDP-4-deoxy-4-thio-alpha-D-digitoxose; dTDP-3-O-methyl-beta-L-rhamnose; dTDP-4-oxo-alpha-D-xylose; dTDP-4-oxo-2-deoxy-alpha-D-pentos-2-ene; dTDP-4-oxo-2-deoxy-beta-L-xylose; dTDP-4-amino-2,4-dideoxy-beta-L-xylose; dTDP-4-methylamino-2,4-dideoxy-beta-L-xylose; dTDP-4-ethylamino-3-O-methyl-2,4-dideoxy-L-threo-pentopyranose; dTDP-3-methyl-4-oxo-alpha-D-ribopyranose; dTDP-madurosamine

[Modules complete in this genome]
dTDP-L-Rha biosynthesis, Glc-1P => dTDP-L-Rha (M00793)

[Related pathways]
Novobiocin biosynthesis; Amino sugar and nucleotide sugar metabolism; Streptomycin biosynthesis
